L-glutamate degradation VII (to butanoate) in an organism or community that the file does not name
Subsystem of model (chan-csu/OptForce_Bdoh), a genome-scale metabolic model of an organism or community that the file does not name. It holds 4 reactions and 4 genes.
The model file names no subsystems; reactions are grouped by the subsystem or pathway that their identifiers have in BiGG, VMH, KEGG or MetaCyc, so a group may be only a fragment of its pathway.

- L-threo-3-Methylaspartate ⇌ L-Glutamate. L-threo-3-Methylaspartate carboxy-aminomethylmutase, no gene assigned.
- L-threo-3-Methylaspartate ⇌ NH3 + Mesaconate. L-threo-3-Methylaspartate ammonia-lyase, encoded by CLAU_1856.
- S-Citramalate ⇌ H2O + Mesaconate. (S)-2-Methylmalate hydro-lyase, encoded by CLAU_2919 and CLAU_2920.
- S-Citramalate ⇌ Pyruvate + Acetate. (3S)-citramalate pyruvate-lyase, encoded by CLAU_2674.

Genes: CLAU_1856, CLAU_2919, CLAU_2920, CLAU_2674